One subsystem of BU (cumbof/muODE), a genome-scale metabolic model of an organism or community that the file does not name: 75 reactions and 8 genes.

- H+ + NADH + (2E)-Dodecenoyl-[acp] => NAD + Dodecanoyl-ACP in the cytosol. Dodecanoyl-[acyl-carrier protein]:malonyl-CoA C-acyltransferase(decarboxylating, oxoacyl- and enoyl-reducing) (EC 2.3.1.85, 2.3.1.86), encoded by CP102263_1_461 or CP102263_1_597 or CP102263_1_758.
- H+ + Dodecanoyl-ACP + Malonyl-acyl-carrierprotein- => CO2 + 3-oxotetradecanoyl-acp + ACP in the cytosol. dodecanoyl-[acyl-carrier-protein]:malonyl-[acyl-carrier-protein] C-acyltransferase (decarboxylating) (EC 2.3.1.85, 2.3.1.86), encoded by CP102263_1_1117 or CP102263_1_3416 or CP102263_1_368 or CP102263_1_461 or CP102263_1_597 or CP102263_1_758.
- NADP + HMA <=> H+ + NADPH + 3-oxotetradecanoyl-acp in the cytosol. (3R)-3-Hydroxytetradecanoyl-[acyl-carrier-protein]:NADP+ oxidoreductase (EC 2.3.1.85, 2.3.1.86), encoded by CP102263_1_1334 or CP102263_1_461 or CP102263_1_597 or CP102263_1_758.
- (R)-3-Hydroxybutanoyl-[acyl-carrier protein] => H2O + But-2-enoyl-[acyl-carrier protein] in the cytosol. (3R)-3-Hydroxybutanoyl-[acyl-carrier-protein] hydro-lyase (EC 4.2.1.59), encoded by CP102263_1_1678.
- H+ + NADH + But-2-enoyl-[acyl-carrier protein] => NAD + Butyryl-ACP in the cytosol. Butyryl-[acyl-carrier protein]:malonyl-CoA C-acyltransferase(decarboxylating, oxoacyl- and enoyl-reducing) (EC 2.3.1.85, 2.3.1.86), encoded by CP102263_1_461 or CP102263_1_597 or CP102263_1_758.
- H+ + Butyryl-ACP + Malonyl-acyl-carrierprotein- => CO2 + 3-Oxohexanoyl-[acp] + ACP in the cytosol. butyryl-[acyl-carrier protein]:malonyl-[acyl-carrier-protein] C-acyltransferase (decarboxylating) (EC 2.3.1.85, 2.3.1.86), encoded by CP102263_1_1117 or CP102263_1_3416 or CP102263_1_368 or CP102263_1_461 or CP102263_1_597 or CP102263_1_758.
- NADP + D-3-Hydroxyhexanoyl-[acp] <=> H+ + NADPH + 3-Oxohexanoyl-[acp] in the cytosol. (3R)-3-Hydroxyhexanoyl-[acyl-carrier-protein]:NADP+ oxidoreductase (EC 2.3.1.85, 2.3.1.86), encoded by CP102263_1_1334 or CP102263_1_461 or CP102263_1_597 or CP102263_1_758.
- (R)-3-Hydroxyacyl-[acyl-carrier protein] <=> H2O + But-2-enoyl-[acyl-carrier protein] in the cytosol. 3-hydroxyacyl-[acyl-carrier-protein] dehydratase (n-C4:0) (EC 4.2.1.59), encoded by CP102263_1_1678.
- D-3-Hydroxyhexanoyl-[acp] <=> H2O + (2E)-Hexenoyl-[acp] in the cytosol. (3R)-3-Hydroxybutanoyl-[acyl-carrier-protein] hydro-lyase (EC 2.3.1.85, 2.3.1.86), encoded by CP102263_1_1678 or CP102263_1_461 or CP102263_1_597 or CP102263_1_758.
- H+ + NADH + (2E)-Hexenoyl-[acp] => NAD + Hexanoyl-ACP in the cytosol. Hexanoyl-[acyl-carrier protein]:malonyl-CoA C-acyltransferase(decarboxylating, oxoacyl- and enoyl-reducing) (EC 2.3.1.85, 2.3.1.86), encoded by CP102263_1_461 or CP102263_1_597 or CP102263_1_758.
- H+ + Hexanoyl-ACP + Malonyl-acyl-carrierprotein- => CO2 + 3-oxooctanoyl-acp + ACP in the cytosol. hexanoyl-[acyl-carrier protein]:malonyl-[acyl-carrier-protein] C-acyltransferase (decarboxylating) (EC 2.3.1.85, 2.3.1.86), encoded by CP102263_1_1117 or CP102263_1_3416 or CP102263_1_368 or CP102263_1_461 or CP102263_1_597 or CP102263_1_758.
- NADP + (R)-3-Hydroxyoctanoyl-[acyl-carrier protein] <=> H+ + NADPH + 3-oxooctanoyl-acp in the cytosol. (3R)-3-Hydroxyoctanoyl-[acyl-carrier-protein]:NADP+ oxidoreductase (EC 2.3.1.85, 2.3.1.86), encoded by CP102263_1_1334 or CP102263_1_461 or CP102263_1_597 or CP102263_1_758.
- R-3-hydroxypalmitoyl-acyl-carrierprotein- <=> H2O + (2E)-Hexadecenoyl-[acp] in the cytosol. (3R)-3-Hydroxypalmitoyl-[acyl-carrier-protein] hydro-lyase (EC 2.3.1.85, 2.3.1.86), encoded by CP102263_1_1678 or CP102263_1_461 or CP102263_1_597 or CP102263_1_758.
- H+ + NADH + (2E)-Hexadecenoyl-[acp] => NAD + hexadecanoyl-acp in the cytosol. Hexadecanoyl-[acyl-carrier protein]:malonyl-CoA C-acyltransferase(decarboxylating, oxoacyl- and enoyl-reducing) (EC 2.3.1.85, 2.3.1.86), encoded by CP102263_1_461 or CP102263_1_597 or CP102263_1_758.
- H+ + NADH + (2E)-Hexadecenoyl-[acp] => NAD + Palmitoyl-ACP in the cytosol. trans hexadecenoyl-[acp] reductase (EC 1.3.1.9), no gene assigned.
- H+ + Malonyl-acyl-carrierprotein- + Palmitoyl-ACP => CO2 + ACP + 3-Oxooctadecanoyl-[acyl-carrier protein] in the cytosol. 3-oxoacyl-[acyl-carrier-protein] synthase (n-C18:0) (EC 2.3.1.179, 2.3.1.41), encoded by CP102263_1_1117.
- H+ + NADPH + 3-Oxooctadecanoyl-[acyl-carrier protein] <=> NADP + R-3-Hydroxyoctadecanoyl-acyl-carrierprotein- in the cytosol. 3-oxoacyl-[acyl-carrier-protein] reductase (n-C18:0) (EC 1.1.1.100), encoded by CP102263_1_1334.
- R-3-Hydroxyoctadecanoyl-acyl-carrierprotein- => H2O + trans-octadec-2-enoyl-[acyl-carrier protein] in the cytosol. 3-hydroxyacyl-[acyl-carrier-protein] dehydratase (n-C18:0) (EC 4.2.1.59), encoded by CP102263_1_1678.
- (R)-3-Hydroxyoctanoyl-[acyl-carrier protein] => H2O + (2E)-Octenoyl-[acp] in the cytosol. (3R)-3-Hydroxybutanoyl-[acyl-carrier-protein] hydro-lyase (EC 2.3.1.85, 2.3.1.86), encoded by CP102263_1_1678 or CP102263_1_461 or CP102263_1_597 or CP102263_1_758.
- H+ + NADH + (2E)-Octenoyl-[acp] => NAD + Octanoyl-ACP in the cytosol. Octanoyl-[acyl-carrier protein]:malonyl-CoA C-acyltransferase(decarboxylating, oxoacyl- and enoyl-reducing) (EC 2.3.1.85, 2.3.1.86), encoded by CP102263_1_461 or CP102263_1_597 or CP102263_1_758.
- H+ + Octanoyl-ACP + Malonyl-acyl-carrierprotein- => CO2 + 3-oxodecanoyl-acp + ACP in the cytosol. Octanoyl-[acyl-carrier protein]:malonyl-[acyl-carrier-protein] C-acyltransferase (decarboxylating) (EC 2.3.1.85, 2.3.1.86), encoded by CP102263_1_1117 or CP102263_1_3416 or CP102263_1_368 or CP102263_1_461 or CP102263_1_597 or CP102263_1_758.
- H+ + NADPH + 3-oxodecanoyl-acp => NADP + (R)-3-Hydroxydecanoyl-[acyl-carrier protein] in the cytosol. (3R)-3-Hydroxydecanoyl-[acyl-carrier-protein]:NADP+ oxidoreductase (EC 2.3.1.85, 2.3.1.86), encoded by CP102263_1_1334 or CP102263_1_461 or CP102263_1_597 or CP102263_1_758.
- (R)-3-Hydroxydecanoyl-[acyl-carrier protein] <=> H2O + (2E)-Decenoyl-[acp] in the cytosol. (3R)-3-Hydroxybutanoyl-[acyl-carrier-protein] hydro-lyase (EC 2.3.1.85, 2.3.1.86), encoded by CP102263_1_1678 or CP102263_1_461 or CP102263_1_597 or CP102263_1_758.
- H+ + NADH + (2E)-Decenoyl-[acp] => NAD + Decanoyl-ACP in the cytosol. Decanoyl-[acyl-carrier protein]:malonyl-CoA C-acyltransferase(decarboxylating, oxoacyl- and enoyl-reducing) (EC 2.3.1.85, 2.3.1.86), encoded by CP102263_1_461 or CP102263_1_597 or CP102263_1_758.
- H+ + Decanoyl-ACP + Malonyl-acyl-carrierprotein- => CO2 + 3-oxododecanoyl-acp + ACP in the cytosol. Decanoyl-[acyl-carrier protein]:malonyl-[acyl-carrier-protein] C-acyltransferase (decarboxylating) (EC 2.3.1.85, 2.3.1.86), encoded by CP102263_1_1117 or CP102263_1_3416 or CP102263_1_368 or CP102263_1_461 or CP102263_1_597 or CP102263_1_758.
- NADP + D-3-Hydroxydodecanoyl-[acp] <=> H+ + NADPH + 3-oxododecanoyl-acp in the cytosol. (3R)-3-Hydroxydodecanoyl-[acyl-carrier-protein]:NADP+ oxidoreductase (EC 2.3.1.85, 2.3.1.86), encoded by CP102263_1_1334 or CP102263_1_461 or CP102263_1_597 or CP102263_1_758.
- HMA <=> H2O + (2E)-Tetradecenoyl-[acp] in the cytosol. (3R)-3-Hydroxypalmitoyl-[acyl-carrier-protein] hydro-lyase (EC 2.3.1.85, 2.3.1.86), encoded by CP102263_1_1678 or CP102263_1_461 or CP102263_1_597 or CP102263_1_758.
- H+ + NADH + (2E)-Tetradecenoyl-[acp] => NAD + Myristoyl-ACP in the cytosol. Tetradecanoyl-[acyl-carrier protein]:malonyl-CoA C-acyltransferase(decarboxylating, oxoacyl- and enoyl-reducing) (EC 2.3.1.85, 2.3.1.86), encoded by CP102263_1_461 or CP102263_1_597 or CP102263_1_758.
- H+ + Myristoyl-ACP + Malonyl-acyl-carrierprotein- => CO2 + 3-oxohexadecanoyl-acp + ACP in the cytosol. Tetradecanoyl-[acyl-carrier protein]:malonyl-[acyl-carrier-protein] C-acyltransferase (decarboxylating) (EC 2.3.1.85, 2.3.1.86), encoded by CP102263_1_1117 or CP102263_1_3416 or CP102263_1_368 or CP102263_1_461 or CP102263_1_597 or CP102263_1_758.
- NADP + R-3-hydroxypalmitoyl-acyl-carrierprotein- <=> H+ + NADPH + 3-oxohexadecanoyl-acp in the cytosol. (3R)-3-Hydroxypalmitoyl-[acyl-carrier-protein]:NADP+ oxidoreductase (EC 2.3.1.85, 2.3.1.86), encoded by CP102263_1_1334 or CP102263_1_461 or CP102263_1_597 or CP102263_1_758.
- NADP + (R)-3-Hydroxybutanoyl-[acyl-carrier protein] <=> H+ + NADPH + Acetoacetyl-ACP in the cytosol. (3R)-3-Hydroxybutanoyl-[acyl-carrier protein]:NADP+ oxidoreductase (EC 2.3.1.85, 2.3.1.86), encoded by CP102263_1_1334 or CP102263_1_461 or CP102263_1_597 or CP102263_1_758.
- H+ + Malonyl-acyl-carrierprotein- + Acetyl-ACP => CO2 + Acetoacetyl-ACP + ACP in the cytosol. Acyl-[acyl-carrier-protein]:malonyl-[acyl-carrier-protein] C-acyltransferase (decarboxylating) (EC 2.3.1.85, 2.3.1.86), encoded by CP102263_1_1117 or CP102263_1_3416 or CP102263_1_368 or CP102263_1_461 or CP102263_1_597 or CP102263_1_758.
- H+ + NADPH + 4-methyl-3-oxo-hexanoyl-ACP <=> NADP + 4-methyl-3-hydroxy-hexanoyl-ACP in the cytosol. 4-methyl-3-oxo-hexanoyl-ACP:NADP+ oxidoreductase (EC 1.1.1.100), encoded by CP102263_1_1334.
- H+ + NADPH + 6-methyl-3-oxo-octanoyl-ACP <=> NADP + 6-methyl-3-hydroxy-octanoyl-ACP in the cytosol. 6-methyl-3-oxo-octanoyl-ACP:NADP+ oxidoreductase (EC 1.1.1.100), encoded by CP102263_1_1334.
- H+ + NADPH + 8-methyl-3-oxo-decanoyl-ACP <=> NADP + 8-methyl-3-hydroxy-decanoyl-ACP in the cytosol. 8-methyl-3-oxo-decanoyl-ACP:NADP+ oxidoreductase (EC 1.1.1.100), encoded by CP102263_1_1334.
- H+ + NADPH + 10-methyl-3-oxo-dodecanoyl-ACP <=> NADP + 10-methyl-3-hydroxy-dodecanoyl-ACP in the cytosol. 10-methyl-3-oxo-dodecanoyl-ACP:NADP+ oxidoreductase (EC 1.1.1.100), encoded by CP102263_1_1334.
- H+ + NADPH + 12-methyl-3-oxo-tetra-decanoyl-ACP <=> NADP + 12-methyl-3-hydroxy-tetra-decanoyl-ACP in the cytosol. 12-methyl-3-oxo-tetra-decanoyl-ACP:NADP+ oxidoreductase (EC 1.1.1.100), encoded by CP102263_1_1334.
- H+ + NADPH + 14-methyl-3-oxo-hexa-decanoyl-ACP <=> NADP + 14-methyl-3-hydroxy-hexa-decanoyl-ACP in the cytosol. 14-methyl-3-oxo-hexa-decanoyl-ACP:NADP+ oxidoreductase (EC 1.1.1.100), encoded by CP102263_1_1334.
- H+ + NADPH + 5-methyl-3-oxo-hexanoyl-ACP <=> NADP + 5-methyl-3-hydroxy-hexanoyl-ACP in the cytosol. 5-methyl-3-oxo-hexanoyl-ACP:NADP+ oxidoreductase (EC 1.1.1.100), encoded by CP102263_1_1334.
- H+ + NADPH + 7-methyl-3-oxo-octanoyl-ACP <=> NADP + 7-methyl-3-hydroxy-octanoyl-ACP in the cytosol. 7-methyl-3-oxo-octanoyl-ACP:NADP+ oxidoreductase (EC 1.1.1.100), encoded by CP102263_1_1334.
- H+ + NADPH + 9-methyl-3-oxo-decanoyl-ACP <=> NADP + 9-methyl-3-hydroxy-decanoyl-ACP in the cytosol. 9-methyl-3-oxo-decanoyl-ACP:NADP+ oxidoreductase (EC 1.1.1.100), encoded by CP102263_1_1334.
- H+ + NADPH + 11-methyl-3-oxo-dodecanoyl-ACP <=> NADP + 11-methyl-3-hydroxy-dodecanoyl-ACP in the cytosol. 11-methyl-3-oxo-dodecanoyl-ACP:NADP+ oxidoreductase (EC 1.1.1.100), encoded by CP102263_1_1334.
- H+ + NADPH + 13-methyl-3-oxo-tetra-decanoyl-ACP <=> NADP + 13-methyl-3-hydroxy-tetra-decanoyl-ACP in the cytosol. 13-methyl-3-oxo-tetra-decanoyl-ACP:NADP+ oxidoreductase (EC 1.1.1.100), encoded by CP102263_1_1334.
- H+ + NADPH + 15-methyl-3-oxo-hexa-decanoyl-ACP <=> NADP + 15-methyl-3-hydroxy-hexa-decanoyl-ACP in the cytosol. 15-methyl-3-oxo-hexa-decanoyl-ACP:NADP+ oxidoreductase (EC 1.1.1.100), encoded by CP102263_1_1334.
- H+ + NADPH + 4-methyl-3-oxo-pentanoyl-ACP <=> NADP + 4-methyl-3-hydroxy-pentanoyl-ACP in the cytosol. 4-methyl-3-oxo-pentanoyl-ACP:NADP+ oxidoreductase (EC 1.1.1.100), encoded by CP102263_1_1334.
- H+ + NADPH + 6-methyl-3-oxo-heptanoyl-ACP <=> NADP + 6-methyl-3-hydroxy-heptanoyl-ACP in the cytosol. 6-methyl-3-oxo-heptanoyl-ACP:NADP+ oxidoreductase (EC 1.1.1.100), encoded by CP102263_1_1334.
- H+ + NADPH + 8-methyl-3-oxo-nonanoyl-ACP <=> NADP + 8-methyl-3-hydroxy-nonanoyl-ACP in the cytosol. 8-methyl-3-oxo-nonanoyl-ACP:NADP+ oxidoreductase (EC 1.1.1.100), encoded by CP102263_1_1334.
- H+ + NADPH + 10-methyl-3-oxo-undecanoyl-ACP <=> NADP + 10-methyl-3-hydroxy-undecanoyl-ACP in the cytosol. 10-methyl-3-oxo-undecanoyl-ACP:NADP+ oxidoreductase (EC 1.1.1.100), encoded by CP102263_1_1334.
- H+ + NADPH + 12-methyl-3-oxo-tridecanoyl-ACP <=> NADP + 12-methyl-3-hydroxy-tridecanoyl-ACP in the cytosol. 12-methyl-3-oxo-tridecanoyl-ACP:NADP+ oxidoreductase (EC 1.1.1.100), encoded by CP102263_1_1334.
- H+ + NADPH + 14-methyl-3-oxo-pentadecanoyl-ACP <=> NADP + 14-methyl-3-hydroxy-pentadecanoyl-ACP in the cytosol. 14-methyl-3-oxo-pentadecanoyl-ACP:NADP+ oxidoreductase (EC 1.1.1.100), encoded by CP102263_1_1334.
- H+ + NADPH + 3-Oxooctodecanoyl-ACP <=> NADP + 3-Hydroxyoctodecanoyl-ACP in the cytosol. 3-Hydroxyoctodecanoyl-ACP:NADP+ oxidoreductase (EC 1.1.1.100), encoded by CP102263_1_1334.
- H+ + NADH + trans-2,3-Dehydroacyl-[acyl-carrier protein] => NAD + Acyl-[acyl-carrier protein] in the cytosol. acyl-[acyl-carrier-protein]:NAD+ oxidoreductase (EC 1.3.1.9), no gene assigned.
- R-3-hydroxypalmitoyl-acyl-carrierprotein- <=> H2O + 2-Hexadecenoyl-[acyl-carrier protein] in the cytosol. (3R)-3-Hydroxypalmitoyl-[acyl-carrier protein] hydro-lyase (EC 4.2.1.59), encoded by CP102263_1_1678.
- H+ + NADH + (2E)-Octadecenoyl-[acp] => NAD + Stearoyl-[acyl-carrier protein] in the cytosol. rxn07579 (EC 1.3.1.9), no gene assigned.
- H+ + Malonyl-acyl-carrierprotein- + cis-dec-3-enoyl-[acyl-carrier protein] => CO2 + ACP + 3-oxo-cis-dodec-5-enoyl-[acyl-carrier protein] in the cytosol. 3-oxoacyl-[acyl-carrier-protein] synthase (n-C12:1) (EC 2.3.1.179, 2.3.1.41), encoded by CP102263_1_1117.
- H+ + NADPH + 3-oxo-cis-dodec-5-enoyl-[acyl-carrier protein] <=> NADP + (R)-3-hydroxy-cis-dodec-5-enoyl-[acyl-carrier protein] in the cytosol. 3-oxoacyl-[acyl-carrier-protein] reductase (n-C12:1) (EC 1.1.1.100), encoded by CP102263_1_1334.
- (R)-3-hydroxy-cis-dodec-5-enoyl-[acyl-carrier protein] => H2O + trans-3-cis-5-dodecenoyl-[acyl-carrier protein] in the cytosol. 3-hydroxyacyl-[acyl-carrier-protein] dehydratase (n-C12:1) (EC 4.2.1.59), encoded by CP102263_1_1678.
- H+ + NADH + trans-3-cis-5-dodecenoyl-[acyl-carrier protein] <=> NAD + cis-dodec-5-enoyl-[acyl-carrier protein] in the cytosol. enoyl-[acyl-carrier-protein] reductase (NADH) (n-C12:1) (EC 1.3.1.9), no gene assigned.
- H+ + Malonyl-acyl-carrierprotein- + cis-dodec-5-enoyl-[acyl-carrier protein] => CO2 + ACP + 3-oxo-cis-myristol-7-eoyl-[acyl-carrier protein] in the cytosol. 3-oxoacyl-[acyl-carrier-protein] synthase (n-C14:1) (EC 2.3.1.179, 2.3.1.41), encoded by CP102263_1_1117.
- H+ + NADPH + 3-oxo-cis-myristol-7-eoyl-[acyl-carrier protein] <=> NADP + (R)-3-hydroxy-cis-myristol-7-eoyl-[acyl-carrier protein] in the cytosol. 3-oxoacyl-[acyl-carrier-protein] reductase (n-C14:1) (EC 1.1.1.100), encoded by CP102263_1_1334.
- (R)-3-hydroxy-cis-myristol-7-eoyl-[acyl-carrier protein] => H2O + trans-3-cis-7-myristoleoyl-[acyl-carrier protein] in the cytosol. 3-hydroxyacyl-[acyl-carrier-protein] dehydratase (n-C14:1) (EC 4.2.1.59), encoded by CP102263_1_1678.
- H+ + NADH + trans-3-cis-7-myristoleoyl-[acyl-carrier protein] <=> NAD + Tetradecenoyl-ACP in the cytosol. enoyl-[acyl-carrier-protein] reductase (NADH) (n-C14:1) (EC 1.3.1.9), no gene assigned.
- H+ + Malonyl-acyl-carrierprotein- + Tetradecenoyl-ACP => CO2 + ACP + 3-oxo-cis-palm-9-eoyl-[acyl-carrier protein] in the cytosol. 3-oxoacyl-[acyl-carrier-protein] synthase (n-C16:1) (EC 2.3.1.179, 2.3.1.41), encoded by CP102263_1_1117.
- H+ + NADPH + 3-oxo-cis-palm-9-eoyl-[acyl-carrier protein] <=> NADP + (R)-3-hydroxy-cis-palm-9-eoyl-[acyl-carrier protein] in the cytosol. 3-oxoacyl-[acyl-carrier-protein] reductase (n-C16:1) (EC 1.1.1.100), encoded by CP102263_1_1334.
- (R)-3-hydroxy-cis-palm-9-eoyl-[acyl-carrier protein] => H2O + trans-3-cis-9-palmitoleoyl-[acyl-carrier protein] in the cytosol. 3-hydroxyacyl-[acyl-carrier-protein] dehydratase (n-C16:1) (EC 4.2.1.59), encoded by CP102263_1_1678.
- H+ + NADH + trans-3-cis-9-palmitoleoyl-[acyl-carrier protein] <=> NAD + Hexadecenoyl-ACP in the cytosol. enoyl-[acyl-carrier-protein] reductase (NADH) (n-C16:1) (EC 1.3.1.9), no gene assigned.
- H+ + Malonyl-acyl-carrierprotein- + Hexadecenoyl-ACP => CO2 + ACP + 3-oxo-cis-vacc-11-enoyl-[acyl-carrier protein] in the cytosol. 3-oxoacyl-[acyl-carrier-protein] synthase (n-C18:1) (EC 2.3.1.179, 2.3.1.41), encoded by CP102263_1_1117.
- H+ + NADPH + 3-oxo-cis-vacc-11-enoyl-[acyl-carrier protein] <=> NADP + (R)-3-hydroxy-cis-vacc-11-enoyl-[acyl-carrier protein] in the cytosol. 3-oxoacyl-[acyl-carrier-protein] reductase (n-C18:1) (EC 1.1.1.100), encoded by CP102263_1_1334.
- (R)-3-hydroxy-cis-vacc-11-enoyl-[acyl-carrier protein] => H2O + trans-3-cis-11-vacceoyl-[acyl-carrier protein] in the cytosol. 3-hydroxyacyl-[acyl-carrier-protein] dehydratase (n-C18:1) (EC 4.2.1.59), encoded by CP102263_1_1678.
- H+ + NADH + trans-3-cis-11-vacceoyl-[acyl-carrier protein] <=> NAD + Octadecenoyl-ACP in the cytosol. enoyl-[acyl-carrier-protein] reductase (NADH) (n-C18:1) (EC 1.3.1.9), no gene assigned.
- 12 H+ + 8 NADPH + 4 Malonyl-acyl-carrierprotein- + Iso-C6:0 ACP => 4 CO2 + 4 H2O + 8 NADP + 4 ACP + Iso-C14:0 ACP in the cytosol. b-ketoacyl synthetase (Iso-C14:0) (EC 2.3.1.179, 2.3.1.41), encoded by CP102263_1_1117.
- 12 H+ + 8 NADPH + 4 Malonyl-acyl-carrierprotein- + Iso-C7:0 ACP => 4 CO2 + 4 H2O + 8 NADP + 4 ACP + iso-C15:0 ACP in the cytosol. b-ketoacyl synthetase (Iso-C15:0) (EC 2.3.1.179, 2.3.1.41), encoded by CP102263_1_1117.
- 15 H+ + 10 NADPH + 5 Malonyl-acyl-carrierprotein- + Fatty Acid (n-C5:0 ACP) => 5 CO2 + 5 H2O + 10 NADP + 5 ACP + pentadecanoyl-ACP (n-C15:0ACP) in the cytosol. b-ketoacyl synthetase (C15:0) (EC 2.3.1.179, 2.3.1.41), encoded by CP102263_1_1117.
- 15 H+ + 10 NADPH + 5 Malonyl-acyl-carrierprotein- + Iso-C6:0 ACP => 5 CO2 + 5 H2O + 10 NADP + 5 ACP + Iso-C16:0 ACP in the cytosol. b-ketoacyl synthetase (Iso-C16:0) (EC 2.3.1.179, 2.3.1.41), encoded by CP102263_1_1117.
- 18 H+ + 12 NADPH + 6 Malonyl-acyl-carrierprotein- + Fatty Acid (n-C5:0 ACP) => 6 CO2 + 6 H2O + 12 NADP + 6 ACP + heptadecanoyl-ACP (n-C17:0ACP) in the cytosol. b-ketoacyl synthetase (C17:0) (EC 2.3.1.179, 2.3.1.41), encoded by CP102263_1_1117.

Subsystem: (5Z)-dodecenoate biosynthesis I